Anaplerotic Reactions in an organism or community that the file does not name
Subsystem of SRR9205961.asm1 (Gibbons-Lab/2021_microbiome_course_data), a genome-scale metabolic model of an organism or community that the file does not name. It holds 5 reactions and 5 genes.
The model file names no subsystems; reactions are grouped by the subsystem or pathway that their identifiers have in BiGG, VMH, KEGG or MetaCyc, so a group may be only a fragment of its pathway.

reaction | equation | compartment | EC | gene rule | PMID
Malic enzyme (NAD) | L-Malate + Nicotinamide adenine dinucleotide => CO2 + Nicotinamide adenine dinucleotide - reduced + Pyruvate | cytosol | 1.1.1.38, 1.1.1.39 | k141_37_126 | -
Malic enzyme (NADP) | L-Malate + Nicotinamide adenine dinucleotide phosphate => CO2 + Nicotinamide adenine dinucleotide phosphate - reduced + Pyruvate | cytosol | 1.1.1.40 | k141_37_126 | -
Inorganic diphosphatase | H2O + Diphosphate => H+ + 2 Phosphate | cytosol | 3.6.1.1 | k141_30_46 or k141_55_63 or k141_61_192 | -
Inorganic triphosphatase | H2O + Inorganic triphosphate => H+ + Phosphate + Diphosphate | cytosol | 3.6.1.25 | k141_61_192 | -
Phosphoenolpyruvate carboxykinase | ATP + Oxaloacetate => ADP + CO2 + Phosphoenolpyruvate | cytosol | 4.1.1.49 | k141_62_154 | -